1496.2544.PATRIC.KEGGprot.bhi (csbl/cdifficile_diet_interactions): Amino sugar and nucleotide sugar metabolism
Organism: an organism or community that the file does not name
17 reactions and 24 genes.
The model file names no subsystems; reactions are grouped by the subsystem or pathway that their identifiers have in BiGG, VMH, KEGG or MetaCyc, so a group may be only a fragment of its pathway.
Gene identifiers with a prefix, such as cdc:CD196_2845, appear to be sequence matches in KEGG and can belong to other species.

1. Protein-N(pai)-phosphohistidine:sugar N(pai)-phosphotransferase (rxn15746_c), EC 2.7.1.69
   N-Acetylmuramate + Protein N-pros-phosphohistidine ⇌ Protein histidine + 2-acetamido-3-O-[(1R)-1-carboxylatoethyl]-2-deoxy-6-O-phosphonato-beta-D-glucopyranose  (cytosol)
   Genes: cdc:CD196_2845 or cdc:CD196_2815 or cdc:CD196_2894 or cdc:CD196_2357

2. Protein-N(pai)-phosphohistidine:sugar N(pai)-phosphotransferase (rxn15535_c), EC 2.7.1.69
   N-Acetyl-beta-D-glucosamine + Protein N-pros-phosphohistidine ⇌ N-Acetyl-D-glucosamine 6-phosphate + Protein histidine  (cytosol)
   Genes: cdc:CD196_2881

3. N-Acetylmuramate 6-Phosphate Hydro-Lyase (N-Acetyl-D-Glucosamine 6-Phosphate Forming) (rxn15745_c), EC 4.2.1.126
   2-acetamido-3-O-[(1R)-1-carboxylatoethyl]-2-deoxy-6-O-phosphonato-beta-D-glucopyranose + H2O ⇌ N-Acetyl-D-glucosamine 6-phosphate + D-Lactate  (cytosol)
   Genes: cdc:CD196_2834

4. N-Acetyl-D-glucosamine-6-phosphate amidohydrolase (rxn01484_c), EC 3.5.1.25
   H2O + N-Acetyl-D-glucosamine 6-phosphate ⇌ D-Glucosamine phosphate + Acetate  (cytosol)
   Genes: tto:Thethe_02000 or mrub:DEO27_009135 or cdc:CD196_3229 or cdc:CD196_0886

5. Phosphoglucosamine Mutase (rxn32450_c), EC 5.4.2.10
   D-Glucosamine phosphate ⇌ D-Glucosamine1-phosphate  (cytosol)
   Genes: cdc:CD196_0131

6. Glucosamine-1-Phosphate N-Acetyltransferase (rxn30020_c), EC 2.3.1.157
   Acetyl-CoA + D-Glucosamine1-phosphate → CoA + H+ + N-Acetyl-D-glucosamine1-phosphate  (cytosol)
   Genes: cdc:CD196_3306

7. Udp-N-Acetylglucosamine Diphosphorylase (rxn30068_c), EC 2.7.7.23
   N-Acetyl-D-glucosamine1-phosphate + UTP ⇌ PPi + UDP-N-acetylglucosamine  (cytosol)
   Genes: cdc:CD196_3306

8. UDP-N-acetyl-D-glucosamine 2-epimerase (rxn00297_c), EC 5.1.3.14
   UDP-N-acetylglucosamine ⇌ UDP-N-acetyl-D-mannosamine  (cytosol)
   Genes: cdc:CD196_0909

9. Phosphoenolpyruvate:Udp-N-Acetyl-D-Glucosamine 1-Carboxyvinyl-Transferase (rxn00461_c), EC 2.5.1.7
   UDP-N-acetylglucosamine + Phosphoenolpyruvate → UDP-N-acetylglucosamine enolpyruvate + Phosphate  (cytosol)
   Genes: pdc:CDIF630_00239

10. UDP-N-acetylmuramate:NADP+ oxidoreductase (rxn02285_c), EC 1.1.1.158, 1.3.1.98
   NADP + UDP-MurNAc ⇌ NADPH + H+ + UDP-N-acetylglucosamine enolpyruvate  (cytosol)
   Genes: cdf:CD630_34020

11. UDP-N-acetylmuramate:NADP+ oxidoreductase (rxn02284_c), EC 1.1.1.158, 1.3.1.98
   UDP-MurNAc + NAD ⇌ NADH + H+ + UDP-N-acetylglucosamine enolpyruvate  (cytosol)
   Genes: cdf:CD630_34020

12. Udp-N-Acetylglucosamine Hydro-Lyase (Inverting; Udp-2-Acetamido-2,6-Dideoxy-Beta-L-Arabino-Hexos-4-Ulose-Forming) (rxn16543_c), EC 4.2.1.115
   UDP-N-acetylglucosamine → UDP-2-acetamido-2,6-dideoxy-beta-L-arabino-4-hexulose + H2O  (cytosol)
   Genes: gah:GAH_01467

13. Atp:D-Glucosamine 6-Phosphotransferase (rxn31936_c), EC 2.7.1.1, 2.7.1.8
   GLUM + ATP ⇌ ADP + H+ + D-Glucosamine phosphate  (cytosol)
   Genes: soh:D1869_12900 or palb:EJC50_28960

14. D-Glucosamine-6-Phosphate Aminohydrolase (Ketol Isomerizing) (rxn15061_c), EC 3.5.99.6
   H2O + D-Glucosamine phosphate ⇌ NH3 + 6-O-phosphonato-beta-D-fructofuranose  (cytosol)
   Genes: cdc:CD196_0887

15. N-Acetyl-D-glucosamine 6-phosphate 2-epimerase (rxn01506_c), EC 5.1.3.9
   N-Acetyl-D-glucosamine 6-phosphate ⇌ N-Acetylmannosamine 6-phosphate  (cytosol)
   Genes: noe:CLI64_15455 or cdf:CD630_22410 or len:LEP3755_23670

16. chitobiose N-acetylglucosaminohydrolase (rxn15005_c), EC 3.2.1.52
   Chitobiose + H2O ⇌ 2 N-Acetyl-beta-D-glucosamine  (cytosol)
   Genes: abra:BN85314460

17. N-Acetylneuraminate pyruvate-lyase (N-acetyl-D-mannosamine-forming) (rxn15267_c), EC 4.1.3.3
   5-acetamido-3,5-dideoxy-D-glycero-beta-D-galacto-non-2-ulopyranosonate ⇌ N-Acetyl-D-mannosamine + Pyruvate  (cytosol)
   Genes: cdf:CD630_22400